One subsystem of KBase model GCF_000019285.1, a genome-scale metabolic model of Francisella philomiragia subsp. philomiragia ATCC 25017: 18 reactions and 2 genes.
The model file names no subsystems; reactions are grouped by the subsystem or pathway that their identifiers have in BiGG, VMH, KEGG or MetaCyc, so a group may be only a fragment of its pathway.

reaction | equation | compartment | EC | gene rule | PMID
(S)-3-Hydroxyhexadecanoyl-CoA:NAD+ oxidoreductase | NAD + (S)-3-Hydroxyhexadecanoyl-CoA ⇌ NADH + H+ + 3-Oxopalmitoyl-CoA | cytosol | 1.1.1.211, 1.1.1.35 | FPHI_RS06415 | -
myristoyl-CoA:acetylCoA C-myristoyltransferase | Acetyl-CoA + Myristoyl-CoA ⇌ CoA + 3-Oxopalmitoyl-CoA | cytosol | 2.3.1.155, 2.3.1.16 | FPHI_RS06410 | -
Hexanoyl-CoA:acetyl-CoA C-acyltransferase | Acetyl-CoA + Hexanoyl-CoA ⇌ CoA + 3-Oxooctanoyl-CoA | cytosol | 2.3.1.16 | FPHI_RS06410 | -
(S)-Hydroxyoctanoyl-CoA:NAD+ oxidoreductase | NAD + (S)-Hydroxyoctanoyl-CoA ⇌ NADH + H+ + 3-Oxooctanoyl-CoA | cytosol | 1.1.1.211, 1.1.1.35 | FPHI_RS06415 | -
(S)-Hydroxydecanoyl-CoA hydro-lyase | (S)-Hydroxydecanoyl-CoA ⇌ H2O + (2E)-Decenoyl-CoA | cytosol | 4.2.1.17, 4.2.1.74 | FPHI_RS06415 | -
(S)-3-Hydroxydodecanoyl-CoA hydro-lyase | (S)-3-Hydroxydodecanoyl-CoA ⇌ H2O + (2E)-Dodecenoyl-CoA | cytosol | 4.2.1.17, 4.2.1.74 | FPHI_RS06415 | -
(S)-3-Hydroxytetradecanoyl-CoA:NAD+ oxidoreductase | NAD + (S)-3-Hydroxytetradecanoyl-CoA ⇌ NADH + H+ + 3-Oxotetradecanoyl-CoA | cytosol | 1.1.1.211, 1.1.1.35 | FPHI_RS06415 | -
Lauroyl-CoA:acetyl-CoA C-acyltransferase | Acetyl-CoA + Lauroyl-CoA ⇌ CoA + 3-Oxotetradecanoyl-CoA | cytosol | 2.3.1.16 | FPHI_RS06410 | -
(S)-3-Hydroxyhexadecanoyl-CoA hydro-lyase | (S)-3-Hydroxyhexadecanoyl-CoA ⇌ H2O + (2E)-Hexadecenoyl-CoA | cytosol | 4.2.1.17, 4.2.1.74 | FPHI_RS06415 | -
(S)-Hydroxydecanoyl-CoA:NAD+ oxidoreductase | NAD + (S)-Hydroxydecanoyl-CoA ⇌ NADH + H+ + 3-Oxodecanoyl-CoA | cytosol | 1.1.1.211, 1.1.1.35 | FPHI_RS06415 | -
Octanoyl-CoA:acetyl-CoA C-acyltransferase | Acetyl-CoA + Octanoyl-CoA ⇌ CoA + 3-Oxodecanoyl-CoA | cytosol | 2.3.1.16 | FPHI_RS06410 | -
(S)-Hydroxyoctanoyl-CoA hydro-lyase | (S)-Hydroxyoctanoyl-CoA ⇌ H2O + (2E)-Octenoyl-CoA | cytosol | 4.2.1.17, 4.2.1.74 | FPHI_RS06415 | -
Decanoyl-CoA:acetyl-CoA C-acyltransferase | Acetyl-CoA + Decanoyl-CoA ⇌ CoA + 3-Oxododecanoyl-CoA | cytosol | 2.3.1.16 | FPHI_RS06410 | -
(S)-3-Hydroxydodecanoyl-CoA:NAD+ oxidoreductase | NAD + (S)-3-Hydroxydodecanoyl-CoA ⇌ NADH + H+ + 3-Oxododecanoyl-CoA | cytosol | 1.1.1.211, 1.1.1.35 | FPHI_RS06415 | -
(S)-Hydroxyhexanoyl-CoA:NAD+ oxidoreductase | NAD + (S)-Hydroxyhexanoyl-CoA ⇌ NADH + H+ + 3-Oxohexanoyl-CoA | cytosol | 1.1.1.211, 1.1.1.35 | FPHI_RS06415 | -
butanoyl-CoA:acetyl-CoA C-butanoyltransferase | Acetyl-CoA + Butyryl-CoA ⇌ CoA + 3-Oxohexanoyl-CoA | cytosol | 2.3.1.16, 2.3.1.9 | FPHI_RS06410 or FPHI_RS06410 | -
(S)-3-Hydroxytetradecanoyl-CoA hydro-lyase | (S)-3-Hydroxytetradecanoyl-CoA ⇌ H2O + (2E)-Tetradecenoyl-CoA | cytosol | 4.2.1.17, 4.2.1.74 | FPHI_RS06415 | -
(S)-Hydroxyhexanoyl-CoA hydro-lyase | (S)-Hydroxyhexanoyl-CoA → H2O + (2E)-Hexenoyl-CoA | cytosol | 4.2.1.-, 4.2.1.17, 4.2.1.74 | - | -

Subsystem: Fatty acid elongation